Formation and hydrolysis of cholesterol esters in an organism or community that the file does not name
Subsystem of workspaceTestingODEs20thAug (franciscozorrilla/Chalmers-iGEM2018), a genome-scale metabolic model of an organism or community that the file does not name. It holds 126 reactions.

1. HMR_3537
   cholesterol-ester pool <-> 0.0001 cholesterol-ester-10,13,16,19-docosa + 0.0001 cholesterol-ester-10,13,16-docosa + 0.0001 cholesterol-ester-10-hepta + 0.0001 cholesterol-ester-11,14,17-eico + 0.0001 cholesterol-ester-11,14-eicosa + 0.0001 cholesterol-ester-11-docose + 0.0001 cholesterol-ester-11-eico + 0.0001 cholesterol-ester-12,15,18,21-tetracosa + 0.0001 cholesterol-ester-13,16,19-doco + 0.0001 cholesterol-ester-13,16-docosa + 0.0001 cholesterol-ester-13-docose + 0.0001 cholesterol-ester-13-eicose + 0.0001 cholesterol-ester-13-octade + 0.0001 cholesterol-ester-15-tetra + 0.0041 cholesterol-ester-4,7,10,13,16,19-doco + 0.0001 cholesterol-ester-4,7,10,13,16-docosa + 0.0071 cholesterol-ester-5,8,11,14,17-eico + 0.0001 cholesterol-ester-5,8,11-eico + 0.0001 cholesterol-ester-5-tetra + 0.0001 cholesterol-ester-6,9,12,15,18,21-tetra + 0.0001 cholesterol-ester-6,9,12,15,18-tetraco + 0.0001 cholesterol-ester-6,9,12,15-octa + 0.0001 cholesterol-ester-6,9-octa + 0.0001 cholesterol-ester-7,10,13,16,19-docosa + 0.0001 cholesterol-ester-7,10,13,16-docosa + 0.0406 cholesterol-ester-7-hexa + 0.0001 cholesterol-ester-7-octade + 0.0001 cholesterol-ester-7-tetrade + 0.0001 cholesterol-ester-8,11,14,17-eico + 0.0001 cholesterol-ester-8,11-eico + 0.0001 cholesterol-ester-9,12,15,18,21-tetra + 0.0001 cholesterol-ester-9,12,15,18-tetraco + 0.0001 cholesterol-ester-9-eicose + 0.0001 cholesterol-ester-9-heptade + 0.0001 cholesterol-ester-9-octa + 0.0001 cholesterol-ester-9-tetrade + 0.0518 cholesterol-ester-arach + 0.0001 cholesterol-ester-cis-vac + 0.005 cholesterol-ester-dihomo-gamma + 0.0001 cholesterol-ester-docosa + 0.0001 cholesterol-ester-eico + 0.0001 cholesterol-ester-gamma-lin + 0.0001 cholesterol-ester-heneico + 0.0001 cholesterol-ester-hepta + 0.0001 cholesterol-ester-hexacosa + 0.0001 cholesterol-ester-hexecose + 0.0001 cholesterol-ester-laur + 0.5254 cholesterol-ester-lin + 0.0061 cholesterol-ester-linolen + 0.0081 cholesterol-ester-myrist + 0.0001 cholesterol-ester-nanode + 0.1958 cholesterol-ester-ol + 0.138 cholesterol-ester-palm + 0.0001 cholesterol-ester-palmn + 0.0001 cholesterol-ester-penta + 0.0132 cholesterol-ester-stea + 0.0001 cholesterol-ester-tetraco + 0.0001 cholesterol-ester-trico + 0.0001 cholesterol-ester-tridec  (lysosome)

2. HMR_3581, EC 3.1.1.13
   cholesterol-ester-4,7,10,13,16,19-doco + H2O <-> cholesterol + DHA  (lysosome)

3. HMR_3540, EC 3.1.1.13
   cholesterol-ester-myrist + H2O <-> cholesterol + myristic acid  (lysosome)

4. HMR_3545, EC 3.1.1.13
   cholesterol-ester-palm + H2O <-> cholesterol + palmitate  (lysosome)

5. HMR_3546, EC 3.1.1.13
   cholesterol-ester-7-hexa + H2O <-> 7-palmitoleic acid + cholesterol  (lysosome)

6. HMR_3551, EC 3.1.1.13
   cholesterol-ester-stea + H2O <-> cholesterol + stearate  (lysosome)

7. HMR_3552, EC 3.1.1.13
   cholesterol-ester-ol + H2O <-> cholesterol + oleate  (lysosome)

8. HMR_3574, EC 3.1.1.13
   cholesterol-ester-linolen + H2O <-> cholesterol + linolenate  (lysosome)

9. HMR_3577, EC 3.1.1.13
   cholesterol-ester-5,8,11,14,17-eico + H2O <-> cholesterol + EPA  (lysosome)

10. HMR_3586, EC 3.1.1.13
   cholesterol-ester-lin + H2O <-> cholesterol + linoleate  (lysosome)

11. HMR_3588, EC 3.1.1.13
   cholesterol-ester-dihomo-gamma + H2O <-> cholesterol + dihomo-gamma-linolenate  (lysosome)

12. HMR_3589, EC 3.1.1.13
   cholesterol-ester-arach + H2O <-> arachidonate + cholesterol  (lysosome)

13. Acyl Coenzyme A:Cholesterol O-Acyltransferase, EC 2.3.1.26
   cholesterol + lauroyl-CoA <-> cholesterol-ester-laur + CoA  (endoplasmic reticulum)

14. Steryl-Ester Acylhydrolase, EC 3.1.1.13
   cholesterol-ester-laur + H2O <-> cholesterol + lauric acid  (endoplasmic reticulum)

15. Acyl Coenzyme A:Cholesterol O-Acyltransferase, EC 2.3.1.26
   cholesterol + tridecanoyl-CoA <-> cholesterol-ester-tridec + CoA  (endoplasmic reticulum)

16. Steryl-Ester Acylhydrolase, EC 3.1.1.13
   cholesterol-ester-tridec + H2O <-> cholesterol + tridecylic acid  (endoplasmic reticulum)

17. Acyl Coenzyme A:Cholesterol O-Acyltransferase, EC 2.3.1.26
   cholesterol + myristoyl-CoA <-> cholesterol-ester-myrist + CoA  (endoplasmic reticulum)

18. Steryl-Ester Acylhydrolase, EC 3.1.1.13
   cholesterol-ester-myrist + H2O <-> cholesterol + myristic acid  (endoplasmic reticulum)

19. Acyl Coenzyme A:Cholesterol O-Acyltransferase, EC 2.3.1.26
   (9E)-tetradecenoyl-CoA + cholesterol <-> cholesterol-ester-9-tetrade + CoA  (endoplasmic reticulum)

20. Steryl-Ester Acylhydrolase, EC 3.1.1.13
   cholesterol-ester-9-tetrade + H2O <-> (9E)-tetradecenoic acid + cholesterol  (endoplasmic reticulum)

21. Acyl Coenzyme A:Cholesterol O-Acyltransferase, EC 2.3.1.26
   (7Z)-tetradecenoyl-CoA + cholesterol <-> cholesterol-ester-7-tetrade + CoA  (endoplasmic reticulum)

22. Steryl-Ester Acylhydrolase, EC 3.1.1.13
   cholesterol-ester-7-tetrade + H2O <-> (7Z)-tetradecenoic acid + cholesterol  (endoplasmic reticulum)

23. Acyl Coenzyme A:Cholesterol O-Acyltransferase, EC 2.3.1.26
   5-tetradecenoyl-CoA + cholesterol <-> cholesterol-ester-5-tetra + CoA  (endoplasmic reticulum)

24. Steryl-Ester Acylhydrolase, EC 3.1.1.13
   cholesterol-ester-5-tetra + H2O <-> cholesterol + physeteric acid  (endoplasmic reticulum)

25. Acyl Coenzyme A:Cholesterol O-Acyltransferase, EC 2.3.1.26
   cholesterol + pentadecanoyl-CoA <-> cholesterol-ester-penta + CoA  (endoplasmic reticulum)

26. Steryl-Ester Acylhydrolase, EC 3.1.1.13
   cholesterol-ester-penta + H2O <-> cholesterol + pentadecylic acid  (endoplasmic reticulum)

27. HMR_3632, EC 2.3.1.26
   cholesterol + palmitoyl-CoA <-> cholesterol-ester-palm + CoA  (endoplasmic reticulum)

28. HMR_3691, EC 3.1.1.13
   cholesterol-ester-palm + H2O <-> cholesterol + palmitate  (endoplasmic reticulum)

29. Acyl Coenzyme A:Cholesterol O-Acyltransferase, EC 2.3.1.26
   7-hexadecenoyl-CoA + cholesterol <-> cholesterol-ester-7-hexa + CoA  (endoplasmic reticulum)

30. Steryl-Ester Acylhydrolase, EC 3.1.1.13
   cholesterol-ester-7-hexa + H2O <-> 7-palmitoleic acid + cholesterol  (endoplasmic reticulum)

31. HMR_3634, EC 2.3.1.26
   cholesterol + palmitoleoyl-CoA <-> cholesterol-ester-palmn + CoA  (endoplasmic reticulum)

32. HMR_3693, EC 3.1.1.13
   cholesterol-ester-palmn + H2O <-> cholesterol + palmitolate  (endoplasmic reticulum)

33. Acyl Coenzyme A:Cholesterol O-Acyltransferase, EC 2.3.1.26
   cholesterol + heptadecanoyl-CoA <-> cholesterol-ester-hepta + CoA  (endoplasmic reticulum)

34. Steryl-Ester Acylhydrolase, EC 3.1.1.13
   cholesterol-ester-hepta + H2O <-> cholesterol + margaric acid  (endoplasmic reticulum)

35. Acyl Coenzyme A:Cholesterol O-Acyltransferase, EC 2.3.1.26
   (10Z)-heptadecenoyl-CoA + cholesterol <-> cholesterol-ester-10-hepta + CoA  (endoplasmic reticulum)

36. Steryl-Ester Acylhydrolase, EC 3.1.1.13
   cholesterol-ester-10-hepta + H2O <-> (10Z)-heptadecenoic acid + cholesterol  (endoplasmic reticulum)

37. Acyl Coenzyme A:Cholesterol O-Acyltransferase, EC 2.3.1.26
   9-heptadecenoyl-CoA + cholesterol <-> cholesterol-ester-9-heptade + CoA  (endoplasmic reticulum)

38. Steryl-Ester Acylhydrolase, EC 3.1.1.13
   cholesterol-ester-9-heptade + H2O <-> 9-heptadecylenic acid + cholesterol  (endoplasmic reticulum)

39. HMR_3638, EC 2.3.1.26
   cholesterol + stearoyl-CoA <-> cholesterol-ester-stea + CoA  (endoplasmic reticulum)

40. HMR_3697, EC 3.1.1.13
   cholesterol-ester-stea + H2O <-> cholesterol + stearate  (endoplasmic reticulum)

41. Acyl Coenzyme A:Cholesterol O-Acyltransferase, EC 2.3.1.26
   (13Z)-octadecenoyl-CoA + cholesterol <-> cholesterol-ester-13-octade + CoA  (endoplasmic reticulum)

42. Steryl-Ester Acylhydrolase, EC 3.1.1.13
   cholesterol-ester-13-octade + H2O <-> (13Z)-octadecenoic acid + cholesterol  (endoplasmic reticulum)

43. Acyl Coenzyme A:Cholesterol O-Acyltransferase, EC 2.3.1.26
   cholesterol + cis-vaccenoyl-CoA <-> cholesterol-ester-cis-vac + CoA  (endoplasmic reticulum)

44. Steryl-Ester Acylhydrolase, EC 3.1.1.13
   cholesterol-ester-cis-vac + H2O <-> cholesterol + cis-vaccenic acid  (endoplasmic reticulum)

45. HMR_3641, EC 2.3.1.26
   cholesterol + oleoyl-CoA <-> cholesterol-ester-ol + CoA  (endoplasmic reticulum)

46. HMR_3700, EC 3.1.1.13
   cholesterol-ester-ol + H2O <-> cholesterol + oleate  (endoplasmic reticulum)

47. Acyl Coenzyme A:Cholesterol O-Acyltransferase, EC 2.3.1.26
   (9E)-octadecenoyl-CoA + cholesterol <-> cholesterol-ester-9-octa + CoA  (endoplasmic reticulum)

48. Steryl-Ester Acylhydrolase, EC 3.1.1.13
   cholesterol-ester-9-octa + H2O <-> cholesterol + elaidate  (endoplasmic reticulum)

49. HMR_3643, EC 2.3.1.26
   (7Z)-octadecenoyl-CoA + cholesterol <-> cholesterol-ester-7-octade + CoA  (endoplasmic reticulum)

50. Acyl Coenzyme A:Cholesterol O-Acyltransferase, EC 2.3.1.26
   (6Z,9Z)-octadecadienoyl-CoA + cholesterol <-> cholesterol-ester-6,9-octa + CoA  (endoplasmic reticulum)

51. Steryl-Ester Acylhydrolase, EC 3.1.1.13
   cholesterol-ester-6,9-octa + H2O <-> (6Z,9Z)-octadecadienoic acid + cholesterol  (endoplasmic reticulum)

52. Acyl Coenzyme A:Cholesterol O-Acyltransferase, EC 2.3.1.26
   cholesterol + nonadecanoyl-CoA <-> cholesterol-ester-nanode + CoA  (endoplasmic reticulum)

53. Steryl-Ester Acylhydrolase, EC 3.1.1.13
   cholesterol-ester-nanode + H2O <-> cholesterol + nonadecylic acid  (endoplasmic reticulum)

54. Acyl Coenzyme A:Cholesterol O-Acyltransferase, EC 2.3.1.26
   cholesterol + eicosanoyl-CoA <-> cholesterol-ester-eico + CoA  (endoplasmic reticulum)

55. Steryl-Ester Acylhydrolase, EC 3.1.1.13
   cholesterol-ester-eico + H2O <-> cholesterol + eicosanoate  (endoplasmic reticulum)

56. Acyl Coenzyme A:Cholesterol O-Acyltransferase, EC 2.3.1.26
   (13Z)-eicosenoyl-CoA + cholesterol <-> cholesterol-ester-13-eicose + CoA  (endoplasmic reticulum)

57. Steryl-Ester Acylhydrolase, EC 3.1.1.13
   cholesterol-ester-13-eicose + H2O <-> (13Z)-eicosenoic acid + cholesterol  (endoplasmic reticulum)

58. Acyl Coenzyme A:Cholesterol O-Acyltransferase, EC 2.3.1.26
   (11Z)-eicosenoyl-CoA + cholesterol <-> cholesterol-ester-11-eico + CoA  (endoplasmic reticulum)

59. Steryl-Ester Acylhydrolase, EC 3.1.1.13
   cholesterol-ester-11-eico + H2O <-> cholesterol + cis-gondoic acid  (endoplasmic reticulum)

60. Acyl Coenzyme A:Cholesterol O-Acyltransferase, EC 2.3.1.26
   9-eicosenoyl-CoA + cholesterol <-> cholesterol-ester-9-eicose + CoA  (endoplasmic reticulum)

61. Steryl-Ester Acylhydrolase, EC 3.1.1.13
   cholesterol-ester-9-eicose + H2O <-> 9-eicosenoic acid + cholesterol  (endoplasmic reticulum)

62. Acyl Coenzyme A:Cholesterol O-Acyltransferase, EC 2.3.1.26
   (8Z,11Z)-eicosadienoyl-CoA + cholesterol <-> cholesterol-ester-8,11-eico + CoA  (endoplasmic reticulum)

63. Steryl-Ester Acylhydrolase, EC 3.1.1.13
   cholesterol-ester-8,11-eico + H2O <-> 8,11-eicosadienoic acid + cholesterol  (endoplasmic reticulum)

64. Acyl Coenzyme A:Cholesterol O-Acyltransferase, EC 2.3.1.26
   (5Z,8Z,11Z)-eicosatrienoyl-CoA + cholesterol <-> cholesterol-ester-5,8,11-eico + CoA  (endoplasmic reticulum)

65. Steryl-Ester Acylhydrolase, EC 3.1.1.13
   cholesterol-ester-5,8,11-eico + H2O <-> cholesterol + mead acid  (endoplasmic reticulum)

66. Acyl Coenzyme A:Cholesterol O-Acyltransferase, EC 2.3.1.26
   cholesterol + heneicosanoyl-CoA <-> cholesterol-ester-heneico + CoA  (endoplasmic reticulum)

67. Steryl-Ester Acylhydrolase, EC 3.1.1.13
   cholesterol-ester-heneico + H2O <-> cholesterol + henicosanoic acid  (endoplasmic reticulum)

68. Acyl Coenzyme A:Cholesterol O-Acyltransferase, EC 2.3.1.26
   cholesterol + docosanoyl-CoA <-> cholesterol-ester-docosa + CoA  (endoplasmic reticulum)

69. Steryl-Ester Acylhydrolase, EC 3.1.1.13
   cholesterol-ester-docosa + H2O <-> behenic acid + cholesterol  (endoplasmic reticulum)

70. Acyl Coenzyme A:Cholesterol O-Acyltransferase, EC 2.3.1.26
   (13Z)-docosenoyl-CoA + cholesterol <-> cholesterol-ester-13-docose + CoA  (endoplasmic reticulum)

71. Steryl-Ester Acylhydrolase, EC 3.1.1.13
   cholesterol-ester-13-docose + H2O <-> cholesterol + cis-erucic acid  (endoplasmic reticulum)

72. Acyl Coenzyme A:Cholesterol O-Acyltransferase, EC 2.3.1.26
   (11Z)-docosenoyl-CoA + cholesterol <-> cholesterol-ester-11-docose + CoA  (endoplasmic reticulum)

73. Steryl-Ester Acylhydrolase, EC 3.1.1.13
   cholesterol-ester-11-docose + H2O <-> cholesterol + cis-cetoleic acid  (endoplasmic reticulum)

74. Acyl Coenzyme A:Cholesterol O-Acyltransferase, EC 2.3.1.26
   cholesterol + tricosanoyl-CoA <-> cholesterol-ester-trico + CoA  (endoplasmic reticulum)

75. Steryl-Ester Acylhydrolase, EC 3.1.1.13
   cholesterol-ester-trico + H2O <-> cholesterol + tricosanoic acid  (endoplasmic reticulum)

76. Acyl Coenzyme A:Cholesterol O-Acyltransferase, EC 2.3.1.26
   cholesterol + tetracosanoyl-CoA <-> cholesterol-ester-tetraco + CoA  (endoplasmic reticulum)

77. Steryl-Ester Acylhydrolase, EC 3.1.1.13
   cholesterol-ester-tetraco + H2O <-> cholesterol + lignocerate  (endoplasmic reticulum)

78. Acyl Coenzyme A:Cholesterol O-Acyltransferase, EC 2.3.1.26
   (15Z)-tetracosenoyl-CoA + cholesterol <-> cholesterol-ester-15-tetra + CoA  (endoplasmic reticulum)

79. Steryl-Ester Acylhydrolase, EC 3.1.1.13
   cholesterol-ester-15-tetra + H2O <-> cholesterol + nervonic acid  (endoplasmic reticulum)

80. Acyl Coenzyme A:Cholesterol O-Acyltransferase, EC 2.3.1.26
   cholesterol + hexacosanoyl-CoA <-> cholesterol-ester-hexacosa + CoA  (endoplasmic reticulum)

81. Steryl-Ester Acylhydrolase, EC 3.1.1.13
   cholesterol-ester-hexacosa + H2O <-> cerotic acid + cholesterol  (endoplasmic reticulum)

82. Acyl Coenzyme A:Cholesterol O-Acyltransferase, EC 2.3.1.26
   cholesterol + hexacosenoyl-CoA <-> cholesterol-ester-hexecose + CoA  (endoplasmic reticulum)

83. Steryl-Ester Acylhydrolase, EC 3.1.1.13
   cholesterol-ester-hexecose + H2O <-> cholesterol + ximenic acid  (endoplasmic reticulum)

84. HMR_3661, EC 2.3.1.26
   cholesterol + linolenoyl-CoA <-> cholesterol-ester-linolen + CoA  (endoplasmic reticulum)

85. HMR_3720, EC 3.1.1.13
   cholesterol-ester-linolen + H2O <-> cholesterol + linolenate  (endoplasmic reticulum)

86. Acyl Coenzyme A:Cholesterol O-Acyltransferase, EC 2.3.1.26
   (6Z,9Z,12Z,15Z)-octadecatetraenoyl-CoA + cholesterol <-> cholesterol-ester-6,9,12,15-octa + CoA  (endoplasmic reticulum)

87. Steryl-Ester Acylhydrolase, EC 3.1.1.13
   cholesterol-ester-6,9,12,15-octa + H2O <-> cholesterol + stearidonic acid  (endoplasmic reticulum)

88. Acyl Coenzyme A:Cholesterol O-Acyltransferase, EC 2.3.1.26
   (8Z,11Z,14Z,17Z)-eicosatetraenoyl-CoA + cholesterol <-> cholesterol-ester-8,11,14,17-eico + CoA  (endoplasmic reticulum)

89. Steryl-Ester Acylhydrolase, EC 3.1.1.13
   cholesterol-ester-8,11,14,17-eico + H2O <-> cholesterol + omega-3-arachidonic acid  (endoplasmic reticulum)

90. Acyl Coenzyme A:Cholesterol O-Acyltransferase, EC 2.3.1.26
   (5Z,8Z,11Z,14Z,17Z)-eicosapentaenoyl-CoA + cholesterol <-> cholesterol-ester-5,8,11,14,17-eico + CoA  (endoplasmic reticulum)

91. Steryl-Ester Acylhydrolase, EC 3.1.1.13
   cholesterol-ester-5,8,11,14,17-eico + H2O <-> cholesterol + EPA  (endoplasmic reticulum)

92. Acyl Coenzyme A:Cholesterol O-Acyltransferase, EC 2.3.1.26
   (7Z,10Z,13Z,16Z,19Z)-docosapentaenoyl-CoA + cholesterol <-> cholesterol-ester-7,10,13,16,19-docosa + CoA  (endoplasmic reticulum)

93. Steryl-Ester Acylhydrolase, EC 3.1.1.13
   cholesterol-ester-7,10,13,16,19-docosa + H2O <-> cholesterol + DPA  (endoplasmic reticulum)

94. Acyl Coenzyme A:Cholesterol O-Acyltransferase, EC 2.3.1.26
   (9Z,12Z,15Z,18Z,21Z)-tetracosapentaenoyl-CoA + cholesterol <-> cholesterol-ester-9,12,15,18,21-tetra + CoA  (endoplasmic reticulum)

95. Steryl-Ester Acylhydrolase, EC 3.1.1.13
   cholesterol-ester-9,12,15,18,21-tetra + H2O <-> (9Z,12Z,15Z,18Z,21Z)-TPA + cholesterol  (endoplasmic reticulum)

96. Acyl Coenzyme A:Cholesterol O-Acyltransferase, EC 2.3.1.26
   (6Z,9Z,12Z,15Z,18Z,21Z)-tetracosahexaenoyl-CoA + cholesterol <-> cholesterol-ester-6,9,12,15,18,21-tetra + CoA  (endoplasmic reticulum)

97. Steryl-Ester Acylhydrolase, EC 3.1.1.13
   cholesterol-ester-6,9,12,15,18,21-tetra + H2O <-> (6Z,9Z,12Z,15Z,18Z,21Z)-THA + cholesterol  (endoplasmic reticulum)

98. Acyl Coenzyme A:Cholesterol O-Acyltransferase, EC 2.3.1.26
   (4Z,7Z,10Z,13Z,16Z,19Z)-docosahexaenoyl-CoA + cholesterol <-> cholesterol-ester-4,7,10,13,16,19-doco + CoA  (endoplasmic reticulum)

99. Steryl-Ester Acylhydrolase, EC 3.1.1.13
   cholesterol-ester-4,7,10,13,16,19-doco + H2O <-> cholesterol + DHA  (endoplasmic reticulum)

100. Acyl Coenzyme A:Cholesterol O-Acyltransferase, EC 2.3.1.26
   (11Z,14Z,17Z)-eicosatrienoyl-CoA + cholesterol <-> cholesterol-ester-11,14,17-eico + CoA  (endoplasmic reticulum)

101. Steryl-Ester Acylhydrolase, EC 3.1.1.13
   cholesterol-ester-11,14,17-eico + H2O <-> (11Z,14Z,17Z)-eicosatrienoic acid + cholesterol  (endoplasmic reticulum)

102. Acyl Coenzyme A:Cholesterol O-Acyltransferase, EC 2.3.1.26
   13,16,19-docosatrienoyl-CoA + cholesterol <-> cholesterol-ester-13,16,19-doco + CoA  (endoplasmic reticulum)

103. Steryl-Ester Acylhydrolase, EC 3.1.1.13
   cholesterol-ester-13,16,19-doco + H2O <-> 13,16,19-docosatrienoic acid + cholesterol  (endoplasmic reticulum)

104. HMR_3671, EC 2.3.1.26
   10,13,16,19-docosatetraenoyl-CoA + cholesterol <-> cholesterol-ester-10,13,16,19-docosa + CoA  (endoplasmic reticulum)

105. HMR_3672, EC 2.3.1.26
   12,15,18,21-tetracosatetraenoyl-CoA + cholesterol <-> cholesterol-ester-12,15,18,21-tetracosa + CoA  (endoplasmic reticulum)

106. HMR_3673, EC 2.3.1.26
   cholesterol + linoleoyl-CoA <-> cholesterol-ester-lin + CoA  (endoplasmic reticulum)

107. HMR_3732, EC 3.1.1.13
   cholesterol-ester-lin + H2O <-> cholesterol + linoleate  (endoplasmic reticulum)

108. HMR_3674, EC 2.3.1.26
   cholesterol + gamma-linolenoyl-CoA <-> cholesterol-ester-gamma-lin + CoA  (endoplasmic reticulum)

109. HMR_3733, EC 3.1.1.13
   cholesterol-ester-gamma-lin + H2O <-> cholesterol + gamma-linolenate  (endoplasmic reticulum)

110. Acyl Coenzyme A:Cholesterol O-Acyltransferase, EC 2.3.1.26
   cholesterol + dihomo-gamma-linolenoyl-CoA <-> cholesterol-ester-dihomo-gamma + CoA  (endoplasmic reticulum)

111. Steryl-Ester Acylhydrolase, EC 3.1.1.13
   cholesterol-ester-dihomo-gamma + H2O <-> cholesterol + dihomo-gamma-linolenate  (endoplasmic reticulum)

112. HMR_3676, EC 2.3.1.26
   arachidonyl-CoA + cholesterol <-> cholesterol-ester-arach + CoA  (endoplasmic reticulum)

113. HMR_3735, EC 3.1.1.13
   cholesterol-ester-arach + H2O <-> arachidonate + cholesterol  (endoplasmic reticulum)

114. Acyl Coenzyme A:Cholesterol O-Acyltransferase, EC 2.3.1.26
   (7Z,10Z,13Z,16Z)-docosatetraenoyl-CoA + cholesterol <-> cholesterol-ester-7,10,13,16-docosa + CoA  (endoplasmic reticulum)

115. Steryl-Ester Acylhydrolase, EC 3.1.1.13
   cholesterol-ester-7,10,13,16-docosa + H2O <-> adrenic acid + cholesterol  (endoplasmic reticulum)

116. Acyl Coenzyme A:Cholesterol O-Acyltransferase, EC 2.3.1.26
   (9Z,12Z,15Z,18Z)-tetracosatetraenoyl-CoA + cholesterol <-> cholesterol-ester-9,12,15,18-tetraco + CoA  (endoplasmic reticulum)

117. Steryl-Ester Acylhydrolase, EC 3.1.1.13
   cholesterol-ester-9,12,15,18-tetraco + H2O <-> (9Z,12Z,15Z,18Z)-TTA + cholesterol  (endoplasmic reticulum)

118. Acyl Coenzyme A:Cholesterol O-Acyltransferase, EC 2.3.1.26
   (6Z,9Z,12Z,15Z,18Z)-tetracosapentaenoyl-CoA + cholesterol <-> cholesterol-ester-6,9,12,15,18-tetraco + CoA  (endoplasmic reticulum)

119. Steryl-Ester Acylhydrolase, EC 3.1.1.13
   cholesterol-ester-6,9,12,15,18-tetraco + H2O <-> (6Z,9Z,12Z,15Z,18Z)-TPA + cholesterol  (endoplasmic reticulum)

120. Acyl Coenzyme A:Cholesterol O-Acyltransferase, EC 2.3.1.26
   (4Z,7Z,10Z,13Z,16Z)-docosapentaenoyl-CoA + cholesterol <-> cholesterol-ester-4,7,10,13,16-docosa + CoA  (endoplasmic reticulum)

121. Steryl-Ester Acylhydrolase, EC 3.1.1.13
   cholesterol-ester-4,7,10,13,16-docosa + H2O <-> (4Z,7Z,10Z,13Z,16Z)-DPA + cholesterol  (endoplasmic reticulum)

122. Acyl Coenzyme A:Cholesterol O-Acyltransferase, EC 2.3.1.26
   (11Z,14Z)-eicosadienoyl-CoA + cholesterol <-> cholesterol-ester-11,14-eicosa + CoA  (endoplasmic reticulum)

123. Steryl-Ester Acylhydrolase, EC 3.1.1.13
   cholesterol-ester-11,14-eicosa + H2O <-> (11Z,14Z)-eicosadienoic acid + cholesterol  (endoplasmic reticulum)

124. Acyl Coenzyme A:Cholesterol O-Acyltransferase, EC 2.3.1.26
   (13Z,16Z)-docosadienoyl-CoA + cholesterol <-> cholesterol-ester-13,16-docosa + CoA  (endoplasmic reticulum)

125. Steryl-Ester Acylhydrolase, EC 3.1.1.13
   cholesterol-ester-13,16-docosa + H2O <-> (13Z,16Z)-docosadienoic acid + cholesterol  (endoplasmic reticulum)

126. HMR_3683, EC 2.3.1.26
   10,13,16-docosatrienoyl-CoA + cholesterol <-> cholesterol-ester-10,13,16-docosa + CoA  (endoplasmic reticulum)